Inorganic Ion Transport and Metabolism in Chloroflexus aggregans DSM 9485
Subsystem of KBase model GCF_000021945.1, a genome-scale metabolic model of Chloroflexus aggregans DSM 9485. It holds 8 reactions and 12 genes.
The model file names no subsystems; reactions are grouped by the subsystem or pathway that their identifiers have in BiGG, VMH, KEGG or MetaCyc, so a group may be only a fragment of its pathway.

- H2O [cytosol] + ATP [cytosol] + Cd2+ [cytosol] => ADP [cytosol] + Phosphate [cytosol] + H+ [cytosol] + Cd2+ [extracellular space]. Cadmium-translocating P-type ATPase (EC 3.6.3.3, 3.6.3.46, 3.A.3.-.-), encoded by CAGG_RS16985 and CAGG_RS13460.
- H2O [cytosol] + ATP [cytosol] + Fe2+ [extracellular space] => ADP [cytosol] + Phosphate [cytosol] + H+ [cytosol] + Fe2+ [cytosol]. iron (II) transport via ABC system, encoded by CAGG_RS17615 and CAGG_RS17620.
- H2O [cytosol] + ATP [cytosol] + Phosphate [extracellular space] <=> ADP [cytosol] + 2 Phosphate [cytosol] + H+ [cytosol]. phosphate-transporting ATPase (EC 3.6.3.27, 3.A.1.7.-, 7.3.2.1), encoded by CAGG_RS18080 and CAGG_RS18075 and CAGG_RS02435 and CAGG_RS18085 and CAGG_RS18090.
- H2O [cytosol] + ATP [cytosol] + Zn2+ [extracellular space] => ADP [cytosol] + Phosphate [cytosol] + Zn2+ [cytosol] + H+ [cytosol]. zinc transport via ABC system (EC 3.A.1.15.-, 7.2.2.s), encoded by CAGG_RS10165 and CAGG_RS10065.
- H2O [cytosol] + ATP [cytosol] + Sulfate [extracellular space] => ADP [cytosol] + Phosphate [cytosol] + Sulfate [cytosol] + H+ [cytosol]. sulfate-transporting ATPase (EC 3.6.3.25), encoded by CAGG_RS02020.
- Sulfate + H+ => 2 O2 + H2S in the cytosol. Hydrogen sulfide oxidation, no gene assigned.
- H2O [cytosol] + ATP [cytosol] + fe3 [extracellular space] => ADP [cytosol] + Phosphate [cytosol] + H+ [cytosol] + fe3 [cytosol]. ATP phosphohydrolase (ferric-ion-transporting) (EC 3.6.3.30, 7.2.2.e), no gene assigned.
- H2O [cytosol] + ATP [cytosol] + Hg2+ [cytosol] => ADP [cytosol] + Phosphate [cytosol] + H+ [cytosol] + Hg2+ [extracellular space]. Mercury (Hg+2) ABC transporter, encoded by CAGG_RS16985 and CAGG_RS13460.